Path2Models BMID000000140968: Arginine and proline metabolism
Organism: Escherichia coli (strain 55989 / EAEC)
58 reactions and 87 genes.
The model assigns no subsystems; reactions are grouped by the KEGG pathway of their KEGG reaction, so a group may be only a fragment of its pathway. Arrows are two-way because the pipeline did not curate directions.

1. L-Glutamate:ammonia ligase (ADP-forming) (MNXR32767_i), EC 6.3.1.2
   H(+) + L-glutamine zwitterion + ADP + phosphate <=> NH4(+) + ATP + L-glutamate  (intracellular)
   Genes: EC55989_4345 or EC55989_0498 or EC55989_1657 or MetaCyc_GJOM_4419_MONOMER

2. L-Glutamate:NADP+ oxidoreductase (deaminating) (MNXR33333_i), EC 1.4.1.13, 1.4.1.2, 1.4.1.3, 1.4.1.4
   H2O + NADP(+) + L-glutamate <=> H(+) + NH4(+) + 2-oxoglutarate + NADPH  (intracellular)
   Genes: EC55989_1928 or EC55989_0977 or EC55989_3630 or EC55989_3631 or MetaCyc_GJOM_1965_MONOMER or MetaCyc_GJOM_3705_MONOMER or MetaCyc_GJOM_3706_MONOMER

3. N2-Acetyl-L-ornithine:2-oxoglutarate aminotransferase (MNXR30610_i), EC 2.6.1.11
   2-oxoglutarate + N(2)-acetyl-L-ornithine zwitterion <=> 2-acetamido-5-oxopentanoate + L-glutamate  (intracellular)
   Genes: EC55989_3765 or MetaCyc_GJOM_1953_MONOMER or MetaCyc_GJOM_3838_MONOMER

4. N-acetyl-L-glutamate-5-semialdehyde:NADP+ 5-oxidoreductase (phosphrylating) (MNXR571_i), EC 1.2.1.38
   H(+) + N-acetyl-L-gamma-glutamyl phosphate(3-) + NADPH <=> 2-acetamido-5-oxopentanoate + NADP(+) + phosphate  (intracellular)
   Genes: EC55989_4440 or MetaCyc_GJOM_4511_MONOMER

5. (S)-1-pyrroline-5-carboxylate:NADP+ oxidoreductase (MNXR32829_i), EC 1.5.1.12
   2 H2O + (S)-1-pyrroline-5-carboxylate + NADP(+) <=> H(+) + NADPH + L-glutamate  (intracellular)
   Genes: EC55989_1125 or MetaCyc_GJOM_1147_MONOMER

6. L-Glutamine amidohydrolase (MNXR32746_i), EC 1.4.1.13, 1.4.7.1, 3.5.1.2, 3.5.1.38, 4.3.3.6, 6.3.5.4, 6.3.5.5
   H2O + L-glutamine zwitterion <=> NH4(+) + L-glutamate  (intracellular)
   Genes: EC55989_0498 or EC55989_1657 or EC55989_4345 or MetaCyc_GJOM_505_MONOMER or MetaCyc_GJOM_1689_MONOMER or MetaCyc_GJOM_31_MONOMER or MetaCyc_GJOM_32_MONOMER or MetaCyc_GJOM_674_MONOMER or MetaCyc_GJOM_3705_MONOMER or MetaCyc_GJOM_3706_MONOMER

7. (S)-1-pyrroline-5-carboxylate:NAD+ oxidoreductase (MNXR32068_i), EC 1.5.1.-, 1.5.1.12
   2 H2O + (S)-1-pyrroline-5-carboxylate + NAD(+) <=> H(+) + NADH(2-) + L-glutamate  (intracellular)
   Genes: EC55989_1125

8. acetyl-CoA:L-glutamate N-acetyltransferase (MNXR30582_i), EC 2.1.4.1, 2.3.1.1
   H(+) + CoA + N-acetyl-L-glutamate(2-) <=> acetyl-CoA(4-) + L-glutamate  (intracellular)
   Genes: EC55989_3094 or MetaCyc_GJOM_3161_MONOMER

9. acetyl-CoA:putrescine N-acetyltransferase (MNXR4515_i), EC 2.3.1.57
   H(+) + N-acetylputrescinium + CoA <=> putrescine + acetyl-CoA(4-)  (intracellular)
   Genes: EC55989_1749 or MetaCyc_GJOM_1784_MONOMER

10. S-adenosylmethioninamine:putrescine 3-aminopropyltransferase (MNXR4892_i), EC 2.5.1.16
   H(+) + spermidine(3+) + 5'-S-methyl-5'-thioadenosine <=> putrescine + S-adenosylmethioninaminium  (intracellular)
   Genes: EC55989_0114 or MetaCyc_GJOM_119_MONOMER

11. S-adenosyl-L-methionine carboxy-lyase [(5-deoxy-5-adenosyl)(3-aminopropyl)methylsulfonium-forming] (MNXR484_i), EC 4.1.1.50
   H(+) + S-adenosyl-L-methionine <=> CO(2) + S-adenosylmethioninaminium  (intracellular)
   Genes: EC55989_0113 or MetaCyc_GJOM_118_MONOMER

12. S-adenosylmethioninamine:spermidine 3-aminopropyltransferase (MNXR4895_i), EC 2.5.1.16, 2.5.1.22
   H(+) + 5'-S-methyl-5'-thioadenosine + spermine(4+) <=> spermidine(3+) + S-adenosylmethioninaminium  (intracellular)
   Genes: EC55989_0114

13. ATP:carbamate phosphotransferase (MNXR1064_i), EC 2.7.2.2
   2 H(+) + carbamoyl phosphate(2-) + ADP <=> CO(2) + NH4(+) + ATP  (intracellular)
   Genes: EC55989_0325 or EC55989_0535 or EC55989_3161 or MetaCyc_GJOM_331_MONOMER or MetaCyc_GJOM_542_MONOMER or MetaCyc_GJOM_3229_MONOMER

14. L-arginine carboxy-lyase (agmatine-forming) (MNXR778_i), EC 4.1.1.19
   H(+) + L-argininium(1+) <=> CO(2) + agmatinium(2+)  (intracellular)
   Genes: EC55989_3231 or EC55989_4608 or MetaCyc_GJOM_3301_MONOMER or MetaCyc_GJOM_4677_MONOMER

15. Agmatine amidinohydrolase (MNXR558_i), EC 3.5.3.11
   H2O + agmatinium(2+) <=> urea + putrescine  (intracellular)
   Genes: EC55989_3229 or MetaCyc_GJOM_3299_MONOMER

16. L-ornithine carboxy-lyase (putrescine-forming) (MNXR3986_i), EC 4.1.1.17
   H(+) + L-ornithinium(1+) <=> putrescine + CO(2)  (intracellular)
   Genes: EC55989_0677 or EC55989_3258 or MetaCyc_GJOM_691_MONOMER or MetaCyc_GJOM_3328_MONOMER

17. N2-succinyl-L-arginine iminohydrolase (decarboxylating) (MNXR4763_i), EC 2.6.1.69, 3.5.3.23
   2 H(+) + N(2)-(3-carboxylatopropionyl)-L-arginine(1-) + 2 H2O <=> N(2)-succinyl-L-ornithinate(1-) + CO(2) + 2 NH4(+)  (intracellular)
   Genes: EC55989_1913 or MetaCyc_GJOM_1950_MONOMER

18. Carbon-dioxide:ammonia ligase (ADP-forming,carbamate-phosphorylating) (MNXR6370_i), EC 6.3.4.16
   3 H(+) + carbamoyl phosphate(2-) + 2 ADP + phosphate <=> CO(2) + NH4(+) + H2O + 2 ATP  (intracellular)
   Genes: EC55989_0325 or EC55989_0535 or EC55989_3161

19. R07415 (MNXR2613_i), EC 1.4.3.-
   gamma-L-glutamylputrescinium(1+) + H2O + dioxygen <=> gamma-glutamyl-gamma-aminobutyraldehyde + NH4(+) + hydrogen peroxide  (intracellular)
   Genes: EC55989_1463

20. R07417 (MNXR17281_i), EC 1.2.1.-
   H(+) + H(+) + NADH(2-) + 4-(L-gamma-glutamylamino)butanoate <=> gamma-glutamyl-gamma-aminobutyraldehyde + H2O + NAD(+)  (intracellular)
   Genes: EC55989_1462

21. R07418 (MNXR2598_i), EC 1.2.1.-
   2 H(+) + 4-(L-gamma-glutamylamino)butanoate + NADPH <=> gamma-glutamyl-gamma-aminobutyraldehyde + H2O + NADP(+)  (intracellular)
   Genes: EC55989_1462

22. L-Proline:NADP+ 5-oxidoreductase (MNXR55820_i), EC 1.5.1.2
   2 H(+) + (S)-1-pyrroline-5-carboxylate + NADPH <=> L-proline + NADP(+)  (intracellular)
   Genes: EC55989_0395 or EC55989_1125 or MetaCyc_GJOM_399_MONOMER

23. trans-4-Hydroxy-L-proline:NADP+ 5-oxidoreductase (MNXR3012_i), EC 1.5.1.12, 1.5.1.2
   H(+) + H(+) + NADPH + 1-pyrroline-3-hydroxy-5-carboxylate <=> NADP(+) + trans-4-hydroxy-L-proline zwitterion  (intracellular)
   Genes: EC55989_0395

24. trans-4-Hydroxy-L-proline:NAD+ 5-oxidoreductase (MNXR3011_i), EC 1.5.1.12, 1.5.1.2
   H(+) + H(+) + NADH(2-) + 1-pyrroline-3-hydroxy-5-carboxylate <=> NAD(+) + trans-4-hydroxy-L-proline zwitterion  (intracellular)
   Genes: EC55989_0395

25. trans-4-Hydroxy-L-proline:(acceptor) oxidoreductase (MNXR59472_i), EC 1.5.-.-, 1.5.1.12, 1.5.99.8
   H(+) + FADH2 + 1-pyrroline-3-hydroxy-5-carboxylate <=> trans-4-hydroxy-L-proline zwitterion + FAD  (intracellular)
   Genes: EC55989_0395

26. L-Proline:NAD+ 5-oxidoreductase (MNXR4062_i), EC 1.5.1.2, 1.5.99.8
   H(+) + H(+) + NADH(2-) + (S)-1-pyrroline-5-carboxylate <=> L-proline + NAD(+)  (intracellular)
   Genes: EC55989_0395 or EC55989_1125

27. L-1-Pyrroline-3-hydroxy-5-carboxylate:NAD+ oxidoreductase (MNXR26532_i), EC 1.5.1.-, 1.5.1.12
   2 H2O + NAD(+) + 1-pyrroline-3-hydroxy-5-carboxylate <=> H(+) + NADH(2-) + 4-hydroxy-L-glutamate(1-)  (intracellular)
   Genes: EC55989_1125 or MetaCyc_GJOM_1147_MONOMER

28. L-1-Pyrroline-3-hydroxy-5-carboxylate:NADP+ oxidoreductase (MNXR26535_i), EC 1.5.1.12
   2 H2O + NADP(+) + 1-pyrroline-3-hydroxy-5-carboxylate <=> H(+) + 4-hydroxy-L-glutamate(1-) + NADPH  (intracellular)
   Genes: EC55989_1125

29. L-erythro-4-Hydroxyglutamate:NAD+ oxidoreductase (MNXR54919_i), EC 1.5.1.12, 1.5.99.8
   H2O + L-4-hydroxyglutamate semialdehyde + NAD(+) <=> 2 H(+) + NADH(2-) + 4-hydroxy-L-glutamate(1-)  (intracellular)
   Genes: EC55989_1125

30. L-erythro-4-hydroxyglutamate:2-oxoglutarate aminotransferase (MNXR59766_i), EC 2.6.1.1, 2.6.1.23
   2-oxoglutarate + 4-hydroxy-L-glutamate(1-) <=> L-glutamate + D-4-hydroxy-2-oxoglutarate  (intracellular)
   Genes: EC55989_0977

31. D-4-Hydroxy-2-oxoglutarate glyoxylate-lyase (MNXR56317_i), EC 4.1.1.3, 4.1.2.14, 4.1.3.16
   pyruvate + glyoxylate <=> D-4-hydroxy-2-oxoglutarate  (intracellular)
   Genes: EC55989_2028

32. D-Aspartate:2-oxoglutarate aminotransferase (MNXR59767_i), EC 2.6.1.21
   4-hydroxy-L-glutamate(1-) + oxaloacetate <=> D-4-hydroxy-2-oxoglutarate + D-aspartate(1-)  (intracellular)
   Genes: EC55989_0977

33. N2-succinyl-L-ornithine:2-oxoglutarate 5-aminotransferase (MNXR32423_i), EC 2.6.1.81
   N(2)-succinyl-L-ornithinate(1-) + 2-oxoglutarate <=> N-succinyl-L-glutamic 5-semialdehyde(2-) + L-glutamate  (intracellular)
   Genes: EC55989_1916 or MetaCyc_GJOM_1953_MONOMER

34. N-succinyl-L-glutamate amidohydrolase (MNXR32394_i), EC 3.5.1.96
   succinate(2-) + L-glutamate <=> N-(3-carboxylatopropanoyl)-L-glutamate(3-) + H2O  (intracellular)
   Genes: EC55989_1912 or MetaCyc_GJOM_1949_MONOMER

35. N-succinyl-L-glutamate 5-semialdehyde:NAD+ oxidoreductase (MNXR4831_i), EC 1.2.1.71
   2 H(+) + NADH(2-) + N-(3-carboxylatopropanoyl)-L-glutamate(3-) <=> N-succinyl-L-glutamic 5-semialdehyde(2-) + H2O + NAD(+)  (intracellular)
   Genes: EC55989_1914 or MetaCyc_GJOM_1557_MONOMER or MetaCyc_GJOM_1951_MONOMER

36. L-Glutamate 5-semialdehyde:NAD+ oxidoreductase (MNXR32297_i), EC 1.5.1.12
   H2O + L-glutamic 5-semialdehyde zwitterion + NAD(+) <=> 2 H(+) + NADH(2-) + L-glutamate  (intracellular)
   Genes: EC55989_1125

37. ATP:L-glutamate 5-phosphotransferase (MNXR32778_i), EC 2.7.2.11
   ATP + L-glutamate <=> L-gamma-glutamyl phosphate(2-) + ADP  (intracellular)
   Genes: EC55989_0266 or MetaCyc_GJOM_273_MONOMER

38. L-glutamate-5-semialdehyde:NADP+ 5-oxidoreductase (phosphorylating) (MNXR2454_i), EC 1.2.1.41
   H(+) + L-gamma-glutamyl phosphate(2-) + NADPH <=> L-glutamic 5-semialdehyde zwitterion + NADP(+) + phosphate  (intracellular)
   Genes: EC55989_0267 or MetaCyc_GJOM_274_MONOMER

39. R03314 (MNXR2453_i)
   H(+) + H2O + (S)-1-pyrroline-5-carboxylate <=> L-glutamic 5-semialdehyde zwitterion  (intracellular)

40. glutamate putrescine ligase (MNXR33952_i), EC 6.3.1.11
   H(+) + gamma-L-glutamylputrescinium(1+) + ADP + phosphate <=> putrescine + ATP + L-glutamate  (intracellular)
   Genes: EC55989_1459

41. 4-(Glutamylamino)butanoate amidohydrolase (MNXR31549_i), EC 3.5.1.94
   4-(L-gamma-glutamylamino)butanoate + H2O <=> 4-aminobutanoate + L-glutamate  (intracellular)
   Genes: EC55989_1460 or MetaCyc_GJOM_1492_MONOMER

42. 4-aminobutanal:NAD+ 1-oxidoreductase (MNXR337_i), EC 1.2.1.-, 1.2.1.19, 1.2.1.3
   H2O + 4-ammoniobutanal + NAD(+) <=> 2 H(+) + NADH(2-) + 4-aminobutanoate  (intracellular)
   Genes: EC55989_1576 or MetaCyc_GJOM_1611_MONOMER

43. L-glutamate:NAD+ oxidoreductase (deaminating) (MNXR32818_i), EC 1.4.1.2, 1.4.1.3, 1.4.1.4
   H2O + NAD(+) + L-glutamate <=> H(+) + NADH(2-) + NH4(+) + 2-oxoglutarate  (intracellular)
   Genes: EC55989_1928 or EC55989_0977 or EC55989_3630 or EC55989_3631

44. putrescine:2-oxoglutarate aminotransferase (MNXR32288_i), EC 2.6.1.29, 2.6.1.82
   putrescine + 2-oxoglutarate <=> 4-ammoniobutanal + L-glutamate  (intracellular)
   Genes: EC55989_3487

45. N2-Acetyl-L-ornithine:L-glutamate N-acetyltransferase (MNXR33559_i), EC 2.3.1.35
   L-ornithinium(1+) + N-acetyl-L-glutamate(2-) <=> N(2)-acetyl-L-ornithine zwitterion + L-glutamate  (intracellular)
   Genes: EC55989_4439

46. N2-Acetyl-L-ornithine amidohydrolase (MNXR437_i), EC 3.5.1.14, 3.5.1.16
   H2O + N(2)-acetyl-L-ornithine zwitterion <=> L-ornithinium(1+) + acetate  (intracellular)
   Genes: EC55989_4439 or MetaCyc_GJOM_4510_MONOMER

47. Carbamoyl-phosphate:L-ornithine carbamoyltransferase (MNXR3940_i), EC 2.1.3.3
   H(+) + L-citrulline zwitterion + phosphate <=> L-ornithinium(1+) + carbamoyl phosphate(2-)  (intracellular)
   Genes: EC55989_4812 or MetaCyc_GJOM_3225_MONOMER or MetaCyc_GJOM_4884_MONOMER

48. N-acetyl-L-citrulline amidohydrolase (MNXR8886_i), EC 3.5.1.16, 3.5.1.-
   H2O + N-acetyl-L-citrullinate <=> L-citrulline zwitterion + acetate  (intracellular)
   Genes: EC55989_4439 or MetaCyc_GJOM_4510_MONOMER

49. N-Acetylputrescine acetylhydrolase (MNXR6538_i), EC 3.5.1.62
   putrescine + acetate <=> N-acetylputrescinium + H2O  (intracellular)
   Genes: EC55989_1749

50. L-Citrulline:L-aspartate ligase (AMP-forming) (MNXR783_i), EC 6.3.4.5
   H(+) + diphosphate(3-) + AMP + (N(omega)-L-arginino)succinate(1-) <=> L-citrulline zwitterion + ATP + L-aspartate(1-)  (intracellular)
   Genes: EC55989_3591 or MetaCyc_GJOM_3664_MONOMER

51. N4-Acetylaminobutanal:NAD+ oxidoreductase (MNXR3689_i), EC 1.2.1.3
   2 H(+) + NADH(2-) + 4-acetamidobutanoate <=> 4-acetamidobutanal + H2O + NAD(+)  (intracellular)
   Genes: MetaCyc_GJOM_1557_MONOMER or MetaCyc_GJOM_1494_MONOMER

52. Creatinine iminohydrolase (MNXR5481_i), EC 3.5.4.1, 3.5.4.21
   H(+) + creatinine + H2O <=> NH4(+) + N-methylhydantoin  (intracellular)
   Genes: EC55989_0344

53. 4-Guanidinobutanamide amidohydrolase (MNXR55041_i), EC 3.5.1.4
   H2O + 4-guanidiniumylbutanamide(1+) <=> 4-guanidinobutanoic acid zwitterion + NH4(+)  (intracellular)
   Genes: MetaCyc_GJOM_625_MONOMER or MetaCyc_GJOM_1481_MONOMER or MetaCyc_GJOM_4816_MONOMER

54. L-proline:(acceptor) oxidoreductase (MNXR56693_i), EC 1.5.99.8
   H(+) + AH2 + (S)-1-pyrroline-5-carboxylate <=> L-proline + an oxidized electron acceptor  (intracellular)
   Genes: EC55989_1125 or EC55989_0395

55. proline racemase (MNXR5681_i), EC 5.1.1.4
   D-proline zwitterion <=> L-proline  (intracellular)

56. ATP:N-acetyl-L-glutamate 5-phosphotransferase (MNXR382_i), EC 2.7.2.8
   ATP + N-acetyl-L-glutamate(2-) <=> N-acetyl-L-gamma-glutamyl phosphate(3-) + ADP  (intracellular)
   Genes: EC55989_4441 or MetaCyc_GJOM_4512_MONOMER

57. succinyl-CoA:L-arginine N2-succinyltransferase (MNXR879_i), EC 2.3.1.109
   H(+) + CoA + N(2)-(3-carboxylatopropionyl)-L-arginine(1-) <=> L-argininium(1+) + succinyl-CoA(5-)  (intracellular)
   Genes: EC55989_1915

58. 2-(Nomega-L-arginino)succinate arginine-lyase (fumarate-forming) (MNXR782_i), EC 4.3.2.1
   L-argininium(1+) + fumarate(2-) <=> (N(omega)-L-arginino)succinate(1-)  (intracellular)
   Genes: EC55989_4442 or MetaCyc_GJOM_4513_MONOMER